isoleucine degradation I in an organism or community that the file does not name
Subsystem of Oxford Tomato Core Model (nadinetoepfer/mmon-gcm), a genome-scale metabolic model of an organism or community that the file does not name. It holds 5 reactions.

- L-Isoleucine + 2-KETOGLUTARATE <-> L-Glutamate + 2-KETO-3-METHYL-VALERATE in the plastid. BRANCHED-CHAINAMINOTRANSFERILEU-RXN:Branched-chain amino acid aminotransferase (EC 2.6.1.42), no gene assigned.
- 2-KETOGLUTARATE + L-Isoleucine <-> L-Glutamate + 2-KETO-3-METHYL-VALERATE in the mitochondrion. BRANCHED-CHAINAMINOTRANSFERILEU-RXN:Branched-chain amino acid aminotransferase (EC 2.6.1.42), no gene assigned.
- CO-A + 2-KETO-3-METHYL-VALERATE + NAD -> 2-METHYL-BUTYRYL-COA + CARBON-DIOXIDE + NADH in the mitochondrion. 2KETO-3METHYLVALERATE-RXN:NIL, no gene assigned.
- H2O + CPD-1083 -> 2-METHYL-3-HYDROXY-BUTYRYL-COA in the mitochondrion. TIGLYLCOA-HYDROXY-RXN:Enoyl-CoA hydratase (EC 4.2.1.17), no gene assigned.
- CO-A + 2-METHYL-ACETO-ACETYL-COA -> PROPIONYL-COA + ACETYL-COA in the mitochondrion. METHYLACETOACETYLCOATHIOL-RXN:Acetyl-CoA C-acyltransferase (EC 2.3.1.9), no gene assigned.